Pathway: O-Antigen repeat unit biosynthesis - Geobacter sp. M18
KEGG pathway geb00542
Organism: Geobacter sp. M18 (Prokaryotes > Bacteria > Thermodesulfobacteriota > Geobacter)
Projected from a reference pathway through KEGG orthologs, so not all of it need apply to this organism.
Class: Metabolism > Glycan biosynthesis and metabolism

Genes:
* GM18_1589: Glycosyl transferase, family 4, conserved region [K02851; EC 2.7.8.33, 2.7.8.35]
